Path2Models BMID000000141654: Aflatoxin biosynthesis
Organism: Bacteroides helcogenes (strain ATCC 35417 / DSM 20613 / JCM 6297 / P 36-108)
1 reaction and 1 gene.
The model assigns no subsystems; reactions are grouped by the KEGG pathway of their KEGG reaction, so a group may be only a fragment of its pathway. Arrows are two-way because the pipeline did not curate directions.

- H(+) + malonyl-CoA(5-) + ADP + phosphate ⇌ acetyl-CoA(4-) + ATP + bicarbonate in the intracellular. Acetyl-CoA:carbon-dioxide ligase (ADP-forming) (EC 6.4.1.2), encoded by Bache_2227. KEGG R00742.